One subsystem of AGORA2 Enterococcus faecium E1627, a genome-scale metabolic model of Enterococcus faecium E1627, version 2.01: 8 reactions and 8 genes.

reaction | equation | compartment | EC | gene rule | PMID
aspartate-semialdehyde dehydrogenase | L-Aspartate 4-semialdehyde + NADP+ + phosphate <-> 4-Phospho-L-aspartate + H+ + NADPH | cytosol | 1.2.1.11 | 1138908.3.1285_2.peg | -
aspartate kinase | L-aspartate + ATP <-> 4-Phospho-L-aspartate + ADP | cytosol | 2.7.2.4 | 1138908.3.1284.peg | -
glycine cleavage complex | S-Aminomethyldihydrolipoylprotein + 5,6,7,8-Tetrahydrofolate -> Dihydrolipolprotein + 5,10-Methylenetetrahydrofolate + Ammonium | cytosol | 2.1.2.10 | unknown gene and OIS_RS12055 | -
glycine-cleavage complex | Dihydrolipolprotein + NAD+ -> H+ + Lipoylprotein + NADH | cytosol | 1.8.1.4 | (OIS_RS12055 and unknown gene) or (OIS_RS12055 and unknown genes | -
Glycine Hydroxymethyltransferase, Reversible | L-serine + 5,6,7,8-Tetrahydrofolate <-> Glycine + H2O + 5,10-Methylenetetrahydrofolate | cytosol | 2.1.2.1 | 1138908.3.1929.peg | -
glycine C-acetyltransferase | Acetyl-CoA + Glycine <-> L-2-amino-3-oxobutanoic acid + CoA | cytosol | 2.3.1.29 | 1138908.3.340_4.peg | -
3-Phospho-D-glycerateNAD+ 2-oxidoreductase | 3-Phospho-D-glycerate + NAD+ <-> 3-phosphonatooxypyruvate(3-) + H+ + NADH | cytosol | 1.1.1.95 | 1138908.3.1890.peg or 1138908.3.2084.peg | -
L-threonine dehydrogenase | NAD+ + L-threonine -> L-2-amino-3-oxobutanoic acid + H+ + NADH | cytosol | 1.1.1.103 | 1138908.3.341.peg | -

Subsystem: Glycine, serine, alanine, and threonine metabolism